One subsystem of 1870991.0 (lanl/friendlyNets), a genome-scale metabolic model of Massilioclostridium coli: 3 reactions and 4 genes.
The model file names no subsystems; reactions are grouped by the subsystem or pathway that their identifiers have in BiGG, VMH, KEGG or MetaCyc, so a group may be only a fragment of its pathway.

1. glycerol:NAD+ 2-oxidoreductase, EC 1.1.1.6
   Glycerol + NAD <=> Glycerone + NADH + H+  (cytosol)
   Genes: WP_069986882.1

2. ATP:glycerol 3-phosphotransferase, EC 2.7.1.30
   ATP + Glycerol => ADP + H+ + Glycerol-3-phosphate  (cytosol)
   Genes: WP_270740030.1

3. Glycerol:NAD+ oxidoreductase, EC 1.1.1.-, 1.1.1.1, 1.1.1.21
   NAD + Glycerol <=> NADH + H+ + D-Glyceraldehyde  (cytosol)
   Genes: WP_186996795.1 or WP_270739651.1

Genes: WP_069986882.1, WP_270740030.1, WP_186996795.1, WP_270739651.1

Subsystem: Glycerolipid metabolism